C_acetobutylicum (DriesClose/Validation-PaRMMoSaHN): PWY-8328
Organism: an organism or community that the file does not name
3 reactions.

1. Acetate:CoA ligase (AMP-forming), EC 6.2.1.1
   ATP + CoA + Acetate → PPi + H+ + AMP + Acetyl-CoA  (cytosol)

2. ATP:acetate adenylyltransferase, EC 6.2.1.1
   ATP + Acetate → PPi + Acetyl adenylate  (cytosol)

3. acetyl adenylate:CoA acetyltransferase, EC 6.2.1.1
   CoA + Acetyl adenylate → H+ + AMP + Acetyl-CoA  (cytosol)